Ascorbate and aldarate metabolism in Escherichia coli KTE11
Subsystem of AGORA2 Escherichia coli KTE11, a genome-scale metabolic model of Escherichia coli KTE11, version 2.01. It holds 4 reactions and 3 genes.

reaction | equation | compartment | EC | gene rule | PMID
L-ascorbate 6-phosphate lactonase | L-ascorbate-6-phosphate + H2O → 3-keto-L-gulonate-6-phosphate + H+ | cytosol | 3.1.1.- | WCO_RS01825 | -
galactarate dehydratase | D-Galactarate → 5-Dehydro-4-deoxy-D-glucarate + H2O | cytosol | 4.2.1.42 | WCO_RS07130 | -
5-dehydro-4-deoxyglucarate aldolase | 5-Dehydro-4-deoxy-D-glucarate → 2-Hydroxy-3-oxopropanoate + Pyruvate | cytosol | 4.1.2.20 | WCO_RS07140 | -
2-dehydro-3-deoxyglucarate aldolase (EC 4.1.2.20) | 2-Hydroxy-3-oxopropanoate + Pyruvate ⇌ 2-Dehydro-3-deoxy-D-glucarate | cytosol | 4.1.2.20 | WCO_RS07140 | -